Exchange/demand reaction in Staphylococcus epidermidis NIH08001
Subsystem of AGORA2 Staphylococcus epidermidis NIH08001, a genome-scale metabolic model of Staphylococcus epidermidis NIH08001, version 2.01. It holds 193 reactions and 123 genes.

1. Demand for ATP, Cytosolic (DM_atp_c_)
   ATP + Water → ADP + proton + hydrogenphosphate  (cytosol)

2. DNA replication (dreplication)
   → DNA replication  (cytosol)
   Genes: (WP_002505009.1 or HMPREF1390_RS05065) and HMPREF1390_RS00390 and (EQW00_RS06785 or HMPREF1390_RS10140) and HMPREF1390_RS11020 and unknown gene and (HMPREF1390_RS10475 or dnaG) and HMPREF1390_RS11105 and HMPREF1390_RS05085 and HMPREF1390_RS10135 and (HMPREF1390_RS00830 or HMPREF1390_RS06080 or HMPREF1390_RS05335 or EQW00_RS04230 or ssb or WP_002456369.1) and HMPREF1390_RS05610 and HMPREF1390_RS10060 and HMPREF1390_RS10590 and HMPREF1390_RS09495 and HMPREF1390_RS01490 and (gyrB or HMPREF1390_RS05070) and (WP_002468943.1 or HMPREF1390_RS05090) and HMPREF1390_RS09500 and unknown gene and HMPREF1390_RS08905 and HMPREF1390_RS08800 and HMPREF1390_RS01495 and HMPREF1390_RS08980

3. Protein biosynthesis (pbiosynthesis)
   → Protein biosynthesis  (cytosol)
   Genes: HMPREF1390_RS02005 and HMPREF1390_RS07820 and HMPREF1390_RS01975 and HMPREF1390_RS09010 and HMPREF1390_RS08510 and unknown genes and HMPREF1390_RS01960 and HMPREF1390_RS06425 and HMPREF1390_RS02055 and HMPREF1390_RS00265 and HMPREF1390_RS02045 and HMPREF1390_RS08925 and HMPREF1390_RS10880 and HMPREF1390_RS01970 and HMPREF1390_RS05775 and HMPREF1390_RS01890 and HMPREF1390_RS01980 and (HMPREF1390_RS10420 or HMPREF1390_RS09405 or HMPREF1390_RS05715) and HMPREF1390_RS08490 and HMPREF1390_RS11360 and HMPREF1390_RS01935 and HMPREF1390_RS00225 and HMPREF1390_RS11240 and HMPREF1390_RS02050 and HMPREF1390_RS10790 and HMPREF1390_RS11000 and HMPREF1390_RS05745 and HMPREF1390_RS01965 and HMPREF1390_RS10735 and HMPREF1390_RS00360 and HMPREF1390_RS01995 and (HMPREF1390_RS08705 or HMPREF1390_RS00460) and HMPREF1390_RS10785 and HMPREF1390_RS08855 and HMPREF1390_RS09980 and HMPREF1390_RS08940 and (fmt or HMPREF1390_RS08815) and HMPREF1390_RS05770 and HMPREF1390_RS01515 and HMPREF1390_RS05330 and HMPREF1390_RS01510 and HMPREF1390_RS05735 and HMPREF1390_RS05680 and HMPREF1390_RS11015 and HMPREF1390_RS05340 and HMPREF1390_RS10585 and HMPREF1390_RS02020 and HMPREF1390_RS05740 and HMPREF1390_RS11195 and HMPREF1390_RS01895 and HMPREF1390_RS01930 and HMPREF1390_RS05055 and HMPREF1390_RS05095 and HMPREF1390_RS02060 and unknown gene and HMPREF1390_RS02000 and HMPREF1390_RS01920 and HMPREF1390_RS10870 and HMPREF1390_RS02030 and HMPREF1390_RS02015 and (HMPREF1390_RS01990 or HMPREF1390_RS09410) and HMPREF1390_RS09095 and HMPREF1390_RS08505 and HMPREF1390_RS10535 and HMPREF1390_RS02035 and HMPREF1390_RS02025 and HMPREF1390_RS00945 and HMPREF1390_RS01985 and HMPREF1390_RS01940 and HMPREF1390_RS05020 and HMPREF1390_RS02010 and HMPREF1390_RS02040 and HMPREF1390_RS05690 and HMPREF1390_RS10995 and HMPREF1390_RS01520 and HMPREF1390_RS10925

4. RNA transcription (rtranscription)
   → RNA transcription  (cytosol)
   Genes: HMPREF1390_RS01925 and (HMPREF1390_RS05100 or rnpA) and HMPREF1390_RS09060 and unknown gene and (WP_002469321.1 or HMPREF1390_RS08900) and HMPREF1390_RS04995 and HMPREF1390_RS10470 and unknown gene and HMPREF1390_RS05760 and HMPREF1390_RS08935 and HMPREF1390_RS09995 and HMPREF1390_RS04990 and HMPREF1390_RS05755

Boundary reactions, cytosol, leaves the system: 4-Hydroxy-benzyl alcohol; 5-deoxyribose; 5-Methylthio-D-ribose; S-Adenosyl-4-methylthio-2-oxobutanoate; Sodium; Biotin; 5-Deoxyadenosine; teichuronic acid (GlcA + GalNac, 45 repeating unit); [ThiS protein].

Boundary reactions, cytosol, both ways: 4,5-dihydroxy-2,3-pentanedione; Produced biomass; Peptidoglycan polymer (n-1 subunits); Sulfur; Thiocarboxy-[ThiS protein].

Boundary reactions, extracellular space, both ways: 2-Oxobutanoate; 4-Amino-5-hydroxymethyl-2-methylpyrimidine; 5-Aminosalicylic Acid (Mesalamine); 7-Aminoclonazepam; Acetate; N-Acetyl-5-Aminosalicylic Acid; Acetaldehyde; N-acetyl-D-glucosamine; N-Acetylisoniazid; (R)-Acetoin; Adenine; Adenosine; Adenosylcobalamin; 2-Oxoglutarate; D-alanine; L-alanine; L-alanyl-L-aspartate; L-alanyl-L-glutamine; L-alanyl-L-glutamate; L-alanylglycine; L-alanyl-L-histidine; L-alanyl-L-leucine; L-alanyl-L-threonine; Allantoin; 7-Amino Nitrozepam; L-arabinose; Arbutin; L-arginine; Arsenobetaine; arsenite; arsenate; L-aspartate; Biotin; benzoate; Benzamide; calcium(2+); Cadmium; L-cysteinylglycine; Chloramphenicol; Choline; Cholate; Choline sulfate; Citrate; Chloride; Carbon dioxide; Co2+; L-Carnitine; cytosine; crotonobetaine; Cu2+; L-cysteine; Cytidine; Clonazepam; 2-deoxyadenosine; deoxycholic acid; Deoxycytidine; Dextrin; Gemcitabine; 2,2-Difluorodeoxyuridine; Deoxyguanosine; Diacetyl; Deoxyinosine; 2-deoxy-D-ribose; Deoxyuridine; Ethanol; Fe2+; Fe3+; Ferrichrome; Formate; D-Fructose; L-Fucose 1-phosphate; Fumarate; D-Glucose 6-phosphate; galactitol; D-Glucosamine; gamma-butyrobetaine; glycolaldehyde; glycocholate; D-glucose; D-gluconate; L-glutamine; L-glutamate; Glycine; Glycyl-L-asparagine; Glycyl-L-aspartate; glycine betaine; Glycerol; Glycerol 3-phosphate; Gly-Cys; Glycyl-L-glutamine; Glycyl-L-glutamate; Glycylleucine; Glycyl-L-methionine; Glycylphenylalanine; Glycylproline; Glycyl-L-tyrosine; proton; Water; Hg2+; L-histidine; Hypoxanthine; L-isoleucine; Inosine; Isoniazid; potassium; D-lactate; L-lactate; Lactose; L-leucine; L-lysine; L-malate; Maltose; D-Mannose; D-Mannose 6-phosphate; methanol; D-Methionine; L-methionine; L-methionyl-L-alanine; L-methionine-R-sulfoxide; L-Methionine Sulfoxide; magnesium; Mn2+; D-Mannitol; Menaquinone 7; Menaquinone 8; Sodium; Nicotinate; Nicotinamide; Nitrosochloramphenicol; Ammonium; NMN; Nitrite; Nitrate; Nitrazepam, Benzalin, Neozepam; O2; Ornithine; oxalate(2-); Lead; L-phenylalanine; Protoheme; hydrogenphosphate; Pimelate; (R)-Pantothenate; Diphosphate; L-proline; Putrescine; Pyridoxal; R406; R788 (Fostamatinib); D-ribose.

Boundary reactions, extracellular space, both ways: Riboflavin; Salicin; D-glucitol; D-serine; L-serine; Siroheme; sulfate; Spermidine; Succinate; Sucrose; Taurine; taurocholate; Taurodeoxycholic acid; Thiamin; L-threonine; Thymidine; Trehalose; L-tryptophan; L-tyrosine; uracil; Urea; Uridine; L-valine; Xanthine; Zinc.